# Base excision repair - Pseudomonas sp. Y39-6
KEGG pathway psyq03410
Organism: Pseudomonas sp. Y39-6 (Prokaryotes > Bacteria > other Gammaproteobacteria > Pseudomonas)
The steps and any description are KEGG's general ones. This genome's genes are matched to them by orthology.
Class: Genetic Information Processing > Replication and repair

[Genes]
* nth (HXW90_06495): (GenBank) endonuclease III [K10773; EC 3.2.2.-, 4.2.99.18]
* ung (HXW90_07840): (GenBank) uracil-DNA glycosylase [K03648; EC 3.2.2.27]
* mutY (HXW90_01590): (GenBank) A/G-specific adenine glycosylase [K03575; EC 3.2.2.31]
* HXW90_27780: DNA-3-methyladenine glycosylase [K03652; EC 3.2.2.21]
* mutM (HXW90_29610): (GenBank) bifunctional DNA-formamidopyrimidine glycosylase/DNA-(apurinic or apyrimidinic site) lyase [K10563; EC 3.2.2.23, 4.2.99.18]
* tag (HXW90_00095): (GenBank) DNA-3-methyladenine glycosylase I [K01246; EC 3.2.2.20]
* HXW90_16730: DNA-3-methyladenine glycosylase I [K01246; EC 3.2.2.20]
* xthA (HXW90_19165): (GenBank) exodeoxyribonuclease III [K01142; EC 3.1.11.2]
* HXW90_30575: exodeoxyribonuclease III [K01142; EC 3.1.11.2]
* polA (HXW90_00440): (GenBank) DNA polymerase I [K02335; EC 2.7.7.7]
* recJ (HXW90_25460): (GenBank) single-stranded-DNA-specific exonuclease RecJ [K07462; EC 3.1.-.-]
* ligA (HXW90_23440): (GenBank) NAD-dependent DNA ligase LigA [K01972; EC 6.5.1.2]
* ligB (HXW90_29215): (GenBank) NAD-dependent DNA ligase LigB [K01972; EC 6.5.1.2]
